One subsystem of Path2Models BMID000000140594, a genome-scale metabolic model of Mycobacterium sp. (strain JDM601): 3 reactions and 4 genes.
The model assigns no subsystems; reactions are grouped by the KEGG pathway of their KEGG reaction, so a group may be only a fragment of its pathway. Arrows are two-way because the pipeline did not curate directions.

reaction | equation | compartment | EC | gene rule | PMID
chorismate hydroxymutase | chorismate(2-) <=> isochorismate(2-) | intracellular | 5.4.4.2, 5.4.99.6 | JDM601_2930 or MetaCyc_GHLX_2974_MONOMER | -
Isochorismate pyruvate-hydrolase | H2O + isochorismate(2-) <=> 2,3-dihydroxy-2,3-dihydrobenzoate + pyruvate | intracellular | 3.3.2.1 | MetaCyc_GHLX_2104_MONOMER or MetaCyc_GHLX_3402_MONOMER | -
2,3-dihydro-2,3-dihydroxybenzoate:NAD+ oxidoreductase | H(+) + NADH(2-) + 2,3-dihydroxybenzoate <=> 2,3-dihydroxy-2,3-dihydrobenzoate + NAD(+) | intracellular | 1.3.1.28 | - | -

Genes: JDM601_2930, MetaCyc_GHLX_2974_MONOMER, MetaCyc_GHLX_2104_MONOMER, MetaCyc_GHLX_3402_MONOMER

Subsystem: Biosynthesis of siderophore group nonribosomal peptides